P3_C10 (Mvgnu/glyclact): Amino acids and related molecules
Organism: an organism or community that the file does not name
28 reactions and 29 genes.
The model file names no subsystems; reactions are grouped by the subsystem or pathway that their identifiers have in BiGG, VMH, KEGG or MetaCyc, so a group may be only a fragment of its pathway.

1. Acetylornithine deacetylase, EC 3.5.1.14, 3.5.1.16
   N2-Acetyl-L-ornithine + H2O => Acetate + L Ornithine  (cytosol)
   Genes: DEICAJGL_01091 or DEICAJGL_02895
   Rhea 15941, 15942; KEGG R00669; MetaNetX MNXR95377

2. N6 acetyl LL 2 6 diaminoheptanedioate amidohydrolase
   N6 Acetyl LL 2 6 diaminopimelate + H2O <=> LL-2,6-Diaminoheptanedioate + Acetate  (cytosol)
   Genes: DEICAJGL_00952
   MetaNetX MNXR95477

3. Ornithine carbamoyltransferase, EC 2.1.3.3
   Carbamoyl phosphate + L Ornithine <=> L-Citrulline + H+ + Phosphate  (cytosol)
   Genes: DEICAJGL_02824 or DEICAJGL_03828
   Rhea 19513, 19514; KEGG R01398; MetaNetX MNXR102137

4. Ornithine transacetylase, EC 2.3.1.35
   N2-Acetyl-L-ornithine + L-Glutamate <=> N-Acetyl-L-glutamate + L Ornithine  (cytosol)
   Genes: DEICAJGL_03831
   Rhea 15349, 15350; KEGG R02282; MetaNetX MNXR102221

5. Ornithine transaminase, EC 2.6.1.13
   2-Oxoglutarate + L Ornithine => L-Glutamate 5-semialdehyde + L-Glutamate  (cytosol)
   Genes: DEICAJGL_02953
   Rhea 25160, 25161; KEGG R00667; MetaNetX MNXR102220

6. Acetyl L L diaminopimelate aminotransferase
   N Acetyl L 2 amino 6 oxopimelate + L-Glutamate => N6 Acetyl LL 2 6 diaminopimelate + 2-Oxoglutarate  (cytosol)
   Genes: DEICAJGL_00982
   MetaNetX MNXR95903

7. Histidinol phosphate transaminase, EC 2.6.1.9
   L-Glutamate + 3-(Imidazol-4-yl)-2-oxopropyl phosphate <=> 2-Oxoglutarate + L-Histidinol phosphate  (cytosol)
   Genes: DEICAJGL_02479
   Rhea 23744, 23745; KEGG R03243; MetaNetX MNXR95852

8. Tetrahydrodipicolinate acetyltransferase, EC 2.3.1.-, 2.3.1.89
   Acetyl-CoA + H2O + 2,3,4,5-Tetrahydrodipicolinate <=> N Acetyl L 2 amino 6 oxopimelate + CoA  (cytosol)
   Genes: DEICAJGL_00953
   Rhea 13085, 13086; KEGG R04364; MetaNetX MNXR95864

9. Arginase, EC 3.5.3.1
   L-Arginine + H2O => L Ornithine + Urea  (cytosol)
   Genes: DEICAJGL_05141
   Rhea 20569, 20570; KEGG R00551; MetaNetX MNXR95945

10. Dihydroxy acid dehydratase  2 3 dihydroxy 3 methylpentanoate
   (R)-2,3-Dihydroxy-3-methylpentanoate => R 2 Oxo 3 methylpentanoate + H2O  (cytosol)
   Genes: DEICAJGL_04091
   MetaNetX MNXR97360

11. Isoleucine dehydrogenase, EC 1.4.1.20, 1.4.1.9
   H2O + L-Isoleucine + NAD+ <=> R 2 Oxo 3 methylpentanoate + H+ + NADH + Ammonium  (cytosol)
   Genes: DEICAJGL_03866
   MetaNetX MNXR100816

12. 2 3 diketo 5 methylthiopentyl 1 phosphate enolase, EC 3.1.3.77, 5.3.2.5
   2,3-diketo-5-methylthio-1-phosphopentane <=> 2 hydroxy 3 keto 5 methylthiopentenyl 1 phosphate + H+  (cytosol)
   Genes: DEICAJGL_01012
   Rhea 18769, 18770; KEGG R07393; MetaNetX MNXR125982

13. 2 hydroxy 3 keto 5 methylthiopentenyl 1 phosphate phophatase
   2 hydroxy 3 keto 5 methylthiopentenyl 1 phosphate + H2O => 1 2 dihydroxy 3 keto 5 methylthiopentene + H+ + Phosphate  (cytosol)
   Genes: DEICAJGL_01013
   MetaNetX MNXR100653

14. 3 hydroxyisobutyryl CoA hydrolase, EC 3.1.2.4
   H2O + S 3 Hydroxyisobutyryl CoA C25H38N7O18P3S => 3-Hydroxy-2-methylpropanoate + CoA + 2 H+  (cytosol)
   MetaNetX MNXR137943

15. 3 hydroxyisobutyrate dehydrogenase
   3-Hydroxy-2-methylpropanoate + NAD+ => 2-Methyl-3-oxopropanoate + H+ + NADH  (cytosol)
   Genes: DEICAJGL_01423 or DEICAJGL_02632
   MetaNetX MNXR100632

16. Imidazole glycerol 3 phosphate synthase, EC 2.4.2.-, 4.1.3.-
   L-Glutamine + 5-[(5-phospho-1-deoxyribulos-1-ylamino)methylideneamino]-1-(5-phosphoribosyl)imidazole-4-carboxamide => 5-Amino-1-(5-Phospho-D-ribosyl)imidazole-4-carboxamide + D-erythro-1-(Imidazol-4-yl)glycerol 3-phosphate + L-Glutamate + H+  (cytosol)
   Genes: DEICAJGL_05674 or DEICAJGL_05676
   Rhea 24793, 24794; KEGG R04558; MetaNetX MNXR100811

17. Imidazolonepropionase, EC 3.5.2.7
   4-Imidazolone-5-propanoate + H2O => N-Formimidoyl-L-glutamate  (cytosol)
   Genes: DEICAJGL_00572
   Rhea 23660, 23661; KEGG R02288; MetaNetX MNXR100896

18. Formimidoylglutamase, EC 3.5.3.8
   N-Formimidoyl-L-glutamate + H2O => Formamide + L-Glutamate  (cytosol)
   Genes: DEICAJGL_00571
   Rhea 22492, 22493; KEGG R02285; MetaNetX MNXR99593

19. L amino acid ligase  L glycine L glycine
   ATP + 2 Glycine => ADP + Glycylglycine + H+ + Phosphate  (cytosol)
   Genes: DEICAJGL_04977
   MetaNetX MNXR100956

20. L methionine R oxide reductase  trdrd
   L methionine R oxide + Reduced thioredoxin => H2O + L-Methionine + Oxidized thioredoxin  (cytosol)
   MetaNetX MNXR101485

21. L methionine S oxide reductase  H2O2
   Hydrogen peroxide + L-Methionine => H2O + L Methionine S oxide  (cytosol)
   Genes: DEICAJGL_04083
   MetaNetX MNXR101479

22. L methionine S oxide reductase  trdrd, EC 1.8.4.13, 1.8.4.14
   L Methionine S oxide + Reduced thioredoxin => H2O + L-Methionine + Oxidized thioredoxin  (cytosol)
   Genes: DEICAJGL_00070 or DEICAJGL_04083
   KEGG R02025; MetaNetX MNXR101484

23. Methylmalonate semialdehyde dehydrogenase  acylating
   CoA + S Methylmalonate semialdehyde + NAD+ => CO2 + NADH + Propanoyl-CoA  (cytosol)
   Genes: DEICAJGL_04024
   MetaNetX MNXR101667

24. Phosphoribosyl AMP cyclohydrolase, EC 3.5.4.19
   H2O + 1-(5-Phosphoribosyl)-AMP => 1-(5-Phosphoribosyl)-5-[(5-phosphoribosylamino)methylideneamino]imidazole-4-carboxamide  (cytosol)
   Genes: DEICAJGL_05673
   Rhea 20049, 20050; KEGG R04037; MetaNetX MNXR103154

25. Sulfinoalanine decarboxylase, EC 4.1.1.15, 4.1.1.29
   L-Cysteate + H+ => CO2 + Taurine  (cytosol)
   Rhea 25221, 25222; KEGG R01682; MetaNetX MNXR101032

26. O succinylhomoserine lyase  methanethiol, EC 4.2.99.9
   Methanethiol + O-Succinyl-L-homoserine => H+ + L-Methionine + Succinate  (cytosol)
   Genes: DEICAJGL_04459
   MetaNetX MNXR104383

27. Tryptophanase  L cysteine, EC 4.4.1.1, 4.4.1.28, 4.4.1.8
   L-Cysteine + H2O => Hydrogen sulfide + Ammonium + Pyruvate  (cytosol)
   Genes: DEICAJGL_05269
   Rhea 24931, 24932; KEGG R00782; MetaNetX MNXR96994

28. 2 keto 4 methylthiobutyrate transamination
   2-keto-4-methylthiobutyrate + L-Aspartate => L-Methionine + Oxaloacetate  (cytosol)
   Genes: DEICAJGL_01010
   MetaNetX MNXR105129

Genes: DEICAJGL_01091, DEICAJGL_02895, DEICAJGL_00952, DEICAJGL_00953, DEICAJGL_00982, DEICAJGL_05141, DEICAJGL_04091, DEICAJGL_01012, DEICAJGL_00571, DEICAJGL_01423, DEICAJGL_02632, DEICAJGL_01013, DEICAJGL_02479, DEICAJGL_05674, DEICAJGL_05676, DEICAJGL_03866, DEICAJGL_00572, DEICAJGL_04977, DEICAJGL_00070, DEICAJGL_04083, DEICAJGL_04024, DEICAJGL_02824, DEICAJGL_03828, DEICAJGL_03831, DEICAJGL_02953, DEICAJGL_05673, DEICAJGL_04459, DEICAJGL_05269, DEICAJGL_01010